Exchange in an organism or community that the file does not name
Subsystem of target_model_Cluster22_nrps (kaist-sbml/gem), a genome-scale metabolic model of an organism or community that the file does not name. It holds 205 reactions.

- 0.003472 phosphatidylethanolamine (diante-isoheptadecanoyl, ante-iso-C17:0) + 0.00031 phosphatidylinositol (dihexadecanoyl, n-C16:0) + 0.08069 L-Cysteine + 0.019494 1,5-Diaminopentane + 0.000307 nickel + 2.4e-05 Co2+ + 0.002387 Heme A + 0.0002 1,2-dihexadec-9-enoyl-sn-glycerol 3-phosphate + 0.002198 Undecaprenyl diphosphate + 0.010787 lipoate (protein bound) + 0.000764 phosphatidylethanolamine (diisotetradecanoyl, iso-C14:0) + 0.001026 phosphatidylethanolamine (dihexadec-9enoyl, n-C16:1) + 0.022527 Putrescine + 0.000149 1,2-diisotetradecanoyl-sn-glycerol 3-phosphate + 0.000169 phosphatidylinositol (diisopentadecanoyl, iso-C15:0) + 6.1e-05 cardiolipin (tetrapentadecanoyl, n-C15:0) + 0.000213 cardiolipin (isotetratetradecanoyl, iso-C14:0) + 0.007428 Fe3+ + 0.002592 FAD + 0.06539 L-Tyrosine + 0.002184 phosphatidylethanolamine (diisopentadecanoyl, iso-C15:0) + 0.02984 two linked disacharide tetrapeptide murein units (uncrosslinked, middle of chain) + 9.8e-05 cardiolipin (tetratetradecanoyl, n-C14:0) + 0.008287 Pyridoxal 5'-phosphate + 0.002273 Triacylglycerol (triisopentadecanoyl, iso-C15:0) + 0.26691 L-Threonine + 0.00097 cardiolipin (ante-isotetraheptadecanoyl, ante-iso-C17:0) + 0.18569 potassium + 8e-05 phosphatidylinositol (dihexadec-9enoyl, n-C16:1) + 0.083227 UDP-N-acetyl-D-glucosamine + 0.004952 Calcium + 0.003614 Triacylglycerol (triante-isoheptadecanoyl, ante-iso-C17:0) + 0.17554 UTP + 0.00416 Triacylglycerol (trihexadecanoyl, n-C16:0) + 0.001282 bis-molybdopterin guanine dinucleotide + 6.8e-05 1,2-ditetradecanoyl-sn-glycerol 3-phosphate + 2.7e-05 phosphatidylinositol (ditetradecanoyl, n-C14:0) + 0.003997 phosphatidylethanolamine (dihexadecanoyl, n-C16:0) + 0.042326 dCTP + 0.016297 dATP + 0.000125 phosphatidylinositol (diisoheptadecanoyl, iso-C17:0) + 0.00258 Menaquinol 9 + 0.000364 Triacylglycerol (tritetradecanoyl, n-C14:0) + 0.005085 S-Adenosyl-L-methionine + 0.000451 cardiolipin (isotetraheptadecanoyl, iso-C17:0) + 0.55317 Glycine + 0.001682 Triacylglycerol (triisoheptadecanoyl, iso-C17:0) + 0.002427 Heme O + 0.001116 cardiolipin (tetrahexadecanoyl, n-C16:0) + 0.0708 L-Lysine + 0.004185 mycothiol (reduced) + 0.00061 cardiolipin (isotetrapentadecanoyl, iso-C15:0) + 0.1418 L-Glutamine + 0.001238 cardiolipin (isotetrahexadecanoyl, iso-C16:0) + 0.166453 UDPgalactose + 1.7e-05 phosphatidylinositol (dipentadecanoyl, n-C15:0) + 0.000796 Triacylglycerol (triisotetradecanoyl, iso-C14:0) + 0.002236 Siroheme + 5.9e-05 phosphatidylinositol (diisotetradecanoyl, iso-C14:0) + 0.10035 GTP + 0.005397 Riboflavin + 0.016297 dGTP + 0.154187 Glycogen + 0.13521 L-Phenylalanine + 0.001068 Triacylglycerol (trihexadec-9-enoyl, n-C16:1) + 0.008349 Biotin + 0.001055 cardiolipin (ante-isotetrapentadecanoyl, ante-iso-C15:0) + 0.000778 1,2-dihexadecanoyl-sn-glycerol 3-phosphate + 0.087643 Trehalose + 0.008253 magnesium + 0.003933 Triacylglycerol (triante-isopentadecanoyl, ante-iso-C15:0) + 0.000218 phosphatidylethanolamine (dipentadecanoyl, n-C15:0) + 0.000293 phosphatidylinositol (diante-isopentadecanoyl, ante-iso-C15:0) + 0.00274 NADPH + 0.000674 Cu2+ + 7e-06 Molybdate + 0.004614 Triacylglycerol (triisohexadecanoyl, iso-C16:0) + 0.000863 1,2-diisohexadecanoyl-sn-glycerol 3-phosphate + 0.000314 1,2-diisoheptadecanoyl-sn-glycerol 3-phosphate + 0.07991 L-Histidine + 0.00235 molybdopterin guanine dinucleotide + 0.001286 Adenosylcobalamin + 0.18599 L-Aspartate + 0.12059 L-Methionine + 0.002744 NADP+ + 0.003536 glycerol teichoic acid (n=25), unlinked, glucose substituted + 0.13226 CTP + 0.00266 CoA + 0.000735 1,2-diante-isopentadecanoyl-sn-glycerol 3-phosphate + 71.6244 H2O + 0.004952 Chloride + 0.60978 L-Alanine + 0.004431 5-Methyltetrahydrofolate + 0.13981 L-Leucine + 0.25085 L-Glutamate + 0.000324 Zinc + 0.37332 L-Proline + 75.8105 ATP + 0.000287 cardiolipin (tetrahexadec-9-enoyl, n-C16:1) + 0.013699 Spermidine + 0.000658 Mn2+ + 0.003062 NADH + 0.003066 NAD+ + 4.2e-05 1,2-dipentadecanoyl-sn-glycerol 3-phosphate + 0.012379 Ammonium + 0.000269 phosphatidylinositol (diante-isoheptadecanoyl, ante-iso-C17:0) + 0.004581 5,6,7,8-Tetrahydrofolate + 0.24831 L-Isoleucine + 0.009842 Spermine + 0.000425 1,2-diisopentadecanoyl-sn-glycerol 3-phosphate + 0.22152 L-Valine + 0.03275 L-Tryptophan + 0.042326 dTTP + 0.000349 phosphatidylethanolamine (ditetradecanoyl, n-C14:0) + 0.00446 5,10-Methylenetetrahydrofolate + 0.10195 L-Arginine + 0.004433 phosphatidylethanolamine (diisohexadecanoyl, iso-C16:0) + 0.001616 phosphatidylethanolamine (diisoheptadecanoyl, iso-C17:0) + 0.000676 1,2-diante-isoheptadecanoyl-sn-glycerol 3-phosphate + 0.003536 glycerol teichoic acid (n=25), unlinked, unsubstituted + 0.004309 10-Formyltetrahydrofolate + 0.011698 [2Fe-2S] iron-sulfur cluster + 0.005849 [4Fe-4S] iron-sulfur cluster + 0.21339 L-Serine + 0.030136 two disacharide linked murein units, tetrapeptide corsslinked tetrapeptide (A2pm->D-ala) (middle of chain) + 0.000227 Triacylglycerol (tripentadecanoyl, n-C15:0) + 0.18343 L-Asparagine + 0.00481 Thiamine diphosphate + 0.000344 phosphatidylinositol (diisohexadecanoyl, iso-C16:0) + 0.004126 Sulfate + 0.003778 phosphatidylethanolamine (diante-isopentadecanoyl, ante-iso-C15:0) + 0.006388 Fe2+ + 0.003306 Protoheme + 0.003536 glycerol teichoic acid (n=25), unlinked, D-ala substituted → 75.7 ADP + 76.5855 H+ + 0.24968 UDP + 0.635847 Diphosphate + 75.7 Phosphate in the cytoplasm. S. coelicolor biomass objective function - with 75.7 GAM estimate, no gene assigned.
- p-Cresol + p-Cresol → in the cytoplasm. Sink needed to allow p-Cresol to leave system, no gene assigned.
- 5'-deoxyribose + 5'-deoxyribose → in the cytoplasm. Sink needed to allow 5'-deoxyribose to leave system, no gene assigned.
- S-Adenosyl-4-methylthio-2-oxobutanoate + S-Adenosyl-4-methylthio-2-oxobutanoate → in the cytoplasm. Sink needed to allow S-Adenosyl-4-methylthio-2-oxobutanoate to leave system, no gene assigned.
- Dialuric acid + Dialuric acid → in the cytoplasm. Sink needed to allow dialuric acid to leave system, no gene assigned.
- 1,4-alpha-D-glucan + 1,4-alpha-D-glucan → in the extracellular. 1,4-alpha-D-glucan exchange, no gene assigned.
- 1,5-Diaminopentane + 1,5-Diaminopentane → in the extracellular. 1,5-Diaminopentane exchange, no gene assigned.
- 1-alpha-D-Galactosyl-myo-inositol + 1-alpha-D-Galactosyl-myo-inositol → in the extracellular. 1-alpha-D-Galactosyl-myo-inositol exchange, no gene assigned.
- 2',3'-Cyclic AMP + 2',3'-Cyclic AMP → in the extracellular. 2',3'-Cyclic AMP exchange, no gene assigned.
- 2',3'-Cyclic CMP + 2',3'-Cyclic CMP → in the extracellular. 2',3'-Cyclic CMP exchange, no gene assigned.
- 2',3'-Cyclic GMP + 2',3'-Cyclic GMP → in the extracellular. 2',3'-Cyclic GMP exchange, no gene assigned.
- 2',3'-Cyclic UMP + 2',3'-Cyclic UMP → in the extracellular. 2',3'-Cyclic UMP exchange, no gene assigned.
- meso-2,6-Diaminoheptanedioate + meso-2,6-Diaminoheptanedioate → in the extracellular. meso-2,6-Diaminoheptanedioate exchange, no gene assigned.
- 2-Dehydro-3-deoxy-D-gluconate + 2-Dehydro-3-deoxy-D-gluconate → in the extracellular. 2-Dehydro-3-deoxy-D-gluconate exchange, no gene assigned.
- 3'-AMP + 3'-AMP → in the extracellular. 3'-AMP exchange, no gene assigned.
- 3'-cmp + 3'-cmp → in the extracellular. 3'-cmp exchange, no gene assigned.
- 3'-GMP + 3'-GMP → in the extracellular. 3'-GMP exchange, no gene assigned.
- 3'-UMP + 3'-UMP → in the extracellular. 3'-UMP exchange, no gene assigned.
- 4-Aminobutanoate + 4-Aminobutanoate → in the extracellular. 4-Aminobutanoate exchange, no gene assigned.
- 5-Dehydro-D-gluconate + 5-Dehydro-D-gluconate → in the extracellular. 5-Dehydro-D-gluconate exchange, no gene assigned.
- 5-Methylthio-D-ribose + 5-Methylthio-D-ribose → in the extracellular. 5-Methylthio-D-ribose exchange, no gene assigned.
- D-Arabinitol + D-Arabinitol → in the extracellular. D-arabinitol transport via ABC system, no gene assigned.
- Acetate + Acetate → in the extracellular. Acetate exchange, no gene assigned.
- Acetaldehyde + Acetaldehyde → in the extracellular. Acetaldehyde exchange, no gene assigned.
- N-Acetyl-D-glucosamine + N-Acetyl-D-glucosamine → in the extracellular. N-Acetyl-D-glucosamine exchange, no gene assigned.
- O-Acetyl-L-serine + O-Acetyl-L-serine → in the extracellular. O-Acetyl-L-serine exchange, no gene assigned.
- Adenine + Adenine → in the extracellular. Adenine exchange, no gene assigned.
- Adenosine + Adenosine → in the extracellular. Adenosine exchange, no gene assigned.
- Agmatine + Agmatine → in the extracellular. Agmatine exchange, no gene assigned.
- 2-Oxoglutarate + 2-Oxoglutarate → in the extracellular. 2-Oxoglutarate exchange, no gene assigned.
- D-Alanyl-D-alanine + D-Alanyl-D-alanine → in the extracellular. D-Alanyl-D-alanine exchange, no gene assigned.
- beta-Alanine + beta-Alanine → in the extracellular. beta-Alanine exchange, no gene assigned.
- D-Alanine + D-Alanine → in the extracellular. D-Alanine exchange, no gene assigned.
- L-Alanine + L-Alanine → in the extracellular. L-Alanine exchange, no gene assigned.
- Allantoin + Allantoin → in the extracellular. Allantoin exchange, no gene assigned.
- AMP + AMP → in the extracellular. AMP exchange, no gene assigned.
- L-Arabinose + L-Arabinose → in the extracellular. L-Arabinose exchange, no gene assigned.
- L-Arginine + L-Arginine → in the extracellular. L-Arginine exchange, no gene assigned.
- L-Asparagine + L-Asparagine → in the extracellular. L-Asparagine exchange, no gene assigned.
- arsenite + arsenite → in the extracellular. arsenite exchange, no gene assigned.
- L-Aspartate + L-Aspartate → in the extracellular. L-Aspartate exchange, no gene assigned.
- (R)-3-Hydroxybutanoate + (R)-3-Hydroxybutanoate → in the extracellular. (R)-3-Hydroxybutanoate exchange, no gene assigned.
- Biotin + Biotin → in the extracellular. Biotin exchange, no gene assigned.
- Calcium + Calcium ⇌ in the extracellular. Calcium exchange, no gene assigned.
- Cobinamide + Cobinamide → in the extracellular. Cobinamide exchange, no gene assigned.
- Cob(I)alamin + Cob(I)alamin → in the extracellular. Cob(I)alamin exchange, no gene assigned.
- Cadmium + Cadmium → in the extracellular. Cadmium exchange, no gene assigned.
- calcium-dependent antibiotics 2b + calcium-dependent antibiotics 2b → in the extracellular. calcium-dependent antibiotics 2b exchange, no gene assigned.
- Cellobiose + Cellobiose → in the extracellular. cellobiose exchange, no gene assigned.
- Choline + Choline → in the extracellular. Choline exchange, no gene assigned.
- N,N'-diacetylchitobiose + N,N'-diacetylchitobiose → in the extracellular. chitobiose exchange, no gene assigned.
- Citrate + Citrate → in the extracellular. Citrate exchange, no gene assigned.
- Chloride + Chloride ⇌ in the extracellular. Chloride exchange, no gene assigned.
- CMP + CMP → in the extracellular. CMP exchange, no gene assigned.
- CO2 + CO2 ⇌ in the extracellular. CO2 exchange, no gene assigned.
- Co2+ + Co2+ ⇌ in the extracellular. Co2+ exchange, no gene assigned.
- Coelichelin (unloaded) + Coelichelin (unloaded) → in the extracellular. coelichelin exchange, no gene assigned.
- Cytosine + Cytosine → in the extracellular. Cytosine exchange, no gene assigned.
- Cu+ + Cu+ → in the extracellular. Cu+ exchange, no gene assigned.
- Cu2+ + Cu2+ ⇌ in the extracellular. Cu2+ exchange, no gene assigned.
- L-Cysteine + L-Cysteine → in the extracellular. L-Cysteine exchange, no gene assigned.
- Cytidine + Cytidine → in the extracellular. Cytidine exchange, no gene assigned.
- Deoxyadenosine + Deoxyadenosine → in the extracellular. Deoxyadenosine exchange, no gene assigned.
- dAMP + dAMP → in the extracellular. dAMP exchange, no gene assigned.
- dCMP + dCMP → in the extracellular. dCMP exchange, no gene assigned.
- Deoxycytidine + Deoxycytidine → in the extracellular. Deoxycytidine exchange, no gene assigned.
- Ferrioxamine B (unloaded) + Ferrioxamine B (unloaded) → in the extracellular. desferrioxamine B exchange, no gene assigned.
- Ferrioxamine E (unloaded) + Ferrioxamine E (unloaded) → in the extracellular. desferrioxamine E exchange, no gene assigned.
- dGMP + dGMP → in the extracellular. dGMP exchange, no gene assigned.
- Deoxyguanosine + Deoxyguanosine → in the extracellular. Deoxyguanosine exchange, no gene assigned.
- Dihydroxyacetone + Dihydroxyacetone → in the extracellular. Dihydroxyacetone exchange, no gene assigned.
- dIMP + dIMP → in the extracellular. dIMP exchange, no gene assigned.
- Deoxyinosine + Deoxyinosine → in the extracellular. Deoxyinosine exchange, no gene assigned.
- Deoxyribose + Deoxyribose → in the extracellular. Deoxyribose exchange, no gene assigned.
- dTMP + dTMP → in the extracellular. dTMP exchange, no gene assigned.
- dUMP + dUMP → in the extracellular. dUMP exchange, no gene assigned.
- Deoxyuridine + Deoxyuridine → in the extracellular. Deoxyuridine exchange, no gene assigned.
- Epimelibiose + Epimelibiose → in the extracellular. epimelibiose exchange, no gene assigned.
- Ethanolamine + Ethanolamine → in the extracellular. Ethanolamine exchange, no gene assigned.
- Ethanol + Ethanol → in the extracellular. Ethanol exchange, no gene assigned.
- Formaldehyde + Formaldehyde → in the extracellular. Formaldehyde exchange, no gene assigned.
- Fe2+ + Fe2+ ⇌ in the extracellular. Fe2+ exchange, no gene assigned.
- Fe3+ + Fe3+ ⇌ in the extracellular. Fe3+ exchange, no gene assigned.
- Ferricoelichelin + Ferricoelichelin → in the extracellular. ferricoelichelin exchange, no gene assigned.
- Ferrioxamine B + Ferrioxamine B → in the extracellular. ferrioxamine B exchange, no gene assigned.
- Ferrioxamine E + Ferrioxamine E → in the extracellular. ferrioxamine E exchange, no gene assigned.
- Formate + Formate → in the extracellular. Formate exchange, no gene assigned.
- D-Fructose + D-Fructose → in the extracellular. D-Fructose exchange, no gene assigned.
- Fumarate + Fumarate → in the extracellular. Fumarate exchange, no gene assigned.
- sn-Glycero-3-phosphocholine + sn-Glycero-3-phosphocholine → in the extracellular. sn-Glycero-3-phosphocholine exchange, no gene assigned.
- sn-Glycero-3-phosphoethanolamine + sn-Glycero-3-phosphoethanolamine → in the extracellular. sn-Glycero-3-phosphoethanolamine exchange, no gene assigned.
- Glycerophosphoglycerol + Glycerophosphoglycerol → in the extracellular. Glycerophosphoglycerol exchange, no gene assigned.
- sn-Glycero-3-phospho-1-inositol + sn-Glycero-3-phospho-1-inositol → in the extracellular. sn-Glycero-3-phospho-1-inositol exchange, no gene assigned.
- Glycerophosphoserine + Glycerophosphoserine → in the extracellular. Glycerophosphoserine exchange, no gene assigned.
- gamma-actinorhodin + gamma-actinorhodin → in the extracellular. gamma-actinorhodin exchange, no gene assigned.
- D-Galactose + D-Galactose → in the extracellular. D-Galactose exchange, no gene assigned.
- D-Galactonate + D-Galactonate → in the extracellular. D-Galactonate exchange, no gene assigned.
- Galactosylglycerol + Galactosylglycerol → in the extracellular. galactosylglycerol exchange, no gene assigned.
- D-Glucose + D-Glucose ⇌ in the extracellular. D-Glucose exchange, no gene assigned.
- D-Gluconate + D-Gluconate → in the extracellular. D-Gluconate exchange, no gene assigned.
- D-Glucarate + D-Glucarate → in the extracellular. D-Glucarate exchange, no gene assigned.
- L-Glutamine + L-Glutamine → in the extracellular. L-Glutamine exchange, no gene assigned.
- L-Glutamate + L-Glutamate → in the extracellular. L-Glutamate exchange, no gene assigned.
- Glycine + Glycine → in the extracellular. Glycine exchange, no gene assigned.
- D-Glyceraldehyde + D-Glyceraldehyde → in the extracellular. D-Glyceraldehyde exchange, no gene assigned.
- Glycine betaine + Glycine betaine → in the extracellular. Glycine betaine exchange, no gene assigned.
- Glycerol + Glycerol → in the extracellular. Glycerol exchange, no gene assigned.
- Glycerol 3-phosphate + Glycerol 3-phosphate → in the extracellular. Glycerol 3-phosphate exchange, no gene assigned.
- Glycolate + Glycolate → in the extracellular. Glycolate exchange, no gene assigned.
- (R)-Glycerate + (R)-Glycerate → in the extracellular. (R)-Glycerate exchange, no gene assigned.
- GMP + GMP → in the extracellular. GMP exchange, no gene assigned.
- Guanosine + Guanosine → in the extracellular. Guanosine exchange, no gene assigned.
- Guanine + Guanine → in the extracellular. Guanine exchange, no gene assigned.
- H+ + H+ ⇌ in the extracellular. H+ exchange, no gene assigned.
- H2O + H2O ⇌ in the extracellular. H2O exchange, no gene assigned.
- Hydrogen peroxide + Hydrogen peroxide → in the extracellular. Hydrogen peroxide exchange, no gene assigned.
- Hydrogen sulfide + Hydrogen sulfide → in the extracellular. Hydrogen sulfide exchange, no gene assigned.
- L-Histidine + L-Histidine → in the extracellular. L-Histidine exchange, no gene assigned.
- L-Homoserine + L-Homoserine → in the extracellular. L-Homoserine exchange, no gene assigned.
- L-Idonate + L-Idonate → in the extracellular. L-Idonate exchange, no gene assigned.
- L-Isoleucine + L-Isoleucine → in the extracellular. L-Isoleucine exchange, no gene assigned.
- IMP + IMP → in the extracellular. IMP exchange, no gene assigned.
- Indole + Indole → in the extracellular. Indole exchange, no gene assigned.
- myo-Inositol + myo-Inositol → in the extracellular. myo-Inositol exchange, no gene assigned.
- Inosine + Inosine → in the extracellular. Inosine exchange, no gene assigned.
- potassium + potassium ⇌ in the extracellular. K+ exchange, no gene assigned.
- D-Lactate + D-Lactate → in the extracellular. D-lactate exchange, no gene assigned.
- L-Lactate + L-Lactate → in the extracellular. L-Lactate exchange, no gene assigned.
- L-alanine-D-glutamate + L-alanine-D-glutamate → in the extracellular. L-alanine-D-glutamate exchange, no gene assigned.
- Lactose + Lactose → in the extracellular. Lactose exchange, no gene assigned.
- L-Leucine + L-Leucine → in the extracellular. L-Leucine exchange, no gene assigned.
- Lipoate + Lipoate → in the extracellular. Lipoate exchange, no gene assigned.
- L-Lysine + L-Lysine → in the extracellular. L-Lysine exchange, no gene assigned.
- L-Lyxose + L-Lyxose → in the extracellular. L-Lyxose exchange, no gene assigned.
- L-Malate + L-Malate → in the extracellular. L-Malate exchange, no gene assigned.
- Maltose + Maltose → in the extracellular. Maltose exchange, no gene assigned.
- Maltoheptaose + Maltoheptaose → in the extracellular. Maltoheptaose exchange, no gene assigned.
- Maltohexaose + Maltohexaose → in the extracellular. Maltohexaose exchange, no gene assigned.
- Maltopentaose + Maltopentaose → in the extracellular. Maltopentaose exchange, no gene assigned.
- Maltotriose + Maltotriose → in the extracellular. Maltotriose exchange, no gene assigned.
- Maltotetraose + Maltotetraose → in the extracellular. Maltotetraose exchange, no gene assigned.
- D-Mannose + D-Mannose → in the extracellular. D-Mannose exchange, no gene assigned.
- Melibiose + Melibiose → in the extracellular. Melibiose exchange, no gene assigned.
- Melibiitol + Melibiitol → in the extracellular. melibiitol exchange, no gene assigned.
- Methanol + Methanol → in the extracellular. methanol exchange, no gene assigned.
- L-Methionine + L-Methionine → in the extracellular. L-Methionine exchange, no gene assigned.
- magnesium + magnesium ⇌ in the extracellular. Mg exchange, no gene assigned.
- Mn2+ + Mn2+ ⇌ in the extracellular. Mn2+ exchange, no gene assigned.
- D-Mannitol + D-Mannitol → in the extracellular. D-Mannitol exchange, no gene assigned.
- Molybdate + Molybdate ⇌ in the extracellular. Molybdate exchange, no gene assigned.
- Nitrous oxide + Nitrous oxide → in the extracellular. Nitrous oxide exchange, no gene assigned.
- Sodium + Sodium ⇌ in the extracellular. Sodium exchange, no gene assigned.
- Nicotinate + Nicotinate → in the extracellular. Nicotinate exchange, no gene assigned.
- Ammonium + Ammonium ⇌ in the extracellular. Ammonia exchange, no gene assigned.
- nickel + nickel ⇌ in the extracellular. Ni2+ exchange, no gene assigned.
- NMN + NMN → in the extracellular. NMN exchange, no gene assigned.
- Nitric oxide + Nitric oxide → in the extracellular. Nitric oxide exchange, no gene assigned.
- Nitrite + Nitrite → in the extracellular. Nitrite exchange, no gene assigned.
- Nitrate + Nitrate → in the extracellular. Nitrate exchange, no gene assigned.
- O2 + O2 ⇌ in the extracellular. O2 exchange, no gene assigned.
- Ornithine + Ornithine → in the extracellular. Ornithine exchange, no gene assigned.
- Orotate + Orotate → in the extracellular. Orotate exchange, no gene assigned.
- Phenylacetaldehyde + Phenylacetaldehyde → in the extracellular. Phenylacetaldehyde exchange, no gene assigned.
- L-Phenylalanine + L-Phenylalanine → in the extracellular. L-Phenylalanine exchange, no gene assigned.
- Phosphate + Phosphate ⇌ in the extracellular. Phosphate exchange, no gene assigned.
- (R)-Pantothenate + (R)-Pantothenate → in the extracellular. (R)-Pantothenate exchange, no gene assigned.
- Propionate (n-C3:0) + Propionate (n-C3:0) → in the extracellular. Propionate exchange, no gene assigned.
- L-Proline + L-Proline → in the extracellular. L-Proline exchange, no gene assigned.
- Putrescine + Putrescine → in the extracellular. Putrescine exchange, no gene assigned.
- Pyridoxamine + Pyridoxamine → in the extracellular. Pyridoxamine exchange, no gene assigned.
- Pyridoxal + Pyridoxal → in the extracellular. Pyridoxal exchange, no gene assigned.
- Pyridoxine + Pyridoxine → in the extracellular. Pyridoxine exchange, no gene assigned.
- Pyruvate + Pyruvate → in the extracellular. Pyruvate exchange, no gene assigned.
- Raffinose + Raffinose → in the extracellular. raffinose exchange, no gene assigned.
- D-Ribose + D-Ribose → in the extracellular. D-Ribose exchange, no gene assigned.
- L-Rhamnose + L-Rhamnose → in the extracellular. L-Rhamnose exchange, no gene assigned.
- Salicin + Salicin → in the extracellular. Salicin exchange, no gene assigned.
- D-Sorbitol + D-Sorbitol → in the extracellular. D-Sorbitol exchange, no gene assigned.
- L-Serine + L-Serine → in the extracellular. L-Serine exchange, no gene assigned.
- Shikimate + Shikimate → in the extracellular. Shikimate exchange, no gene assigned.
- Sulfate + Sulfate ⇌ in the extracellular. Sulfate exchange, no gene assigned.
- Spermidine + Spermidine → in the extracellular. Spermidine exchange, no gene assigned.
- Succinate + Succinate → in the extracellular. Succinate exchange, no gene assigned.
- D-tartrate + D-tartrate → in the extracellular. D-tartrate exchange, no gene assigned.
- Taurine + Taurine → in the extracellular. Taurine exchange, no gene assigned.
- Thiamin + Thiamin → in the extracellular. Thiamin exchange, no gene assigned.
- L-Threonine + L-Threonine → in the extracellular. L-Threonine exchange, no gene assigned.
- Thymine + Thymine → in the extracellular. Thymine exchange, no gene assigned.
- Thymidine + Thymidine → in the extracellular. Thymidine exchange, no gene assigned.
- Trehalose + Trehalose → in the extracellular. Trehalose exchange, no gene assigned.
- L-Tryptophan + L-Tryptophan → in the extracellular. L-Tryptophan exchange, no gene assigned.
- tungstate + tungstate ⇌ in the extracellular. tungstate exchange, no gene assigned.
- L-Tyrosine + L-Tyrosine → in the extracellular. L-Tyrosine exchange, no gene assigned.
- UMP + UMP → in the extracellular. UMP exchange, no gene assigned.
- Uracil + Uracil → in the extracellular. Uracil exchange, no gene assigned.
- Urea + Urea → in the extracellular. Urea exchange, no gene assigned.
- Uridine + Uridine → in the extracellular. Uridine exchange, no gene assigned.
- L-Valine + L-Valine → in the extracellular. L-Valine exchange, no gene assigned.
- Vanillate + Vanillate → in the extracellular. Vanillate exchange, no gene assigned.
- Xanthine + Xanthine → in the extracellular. Xanthine exchange, no gene assigned.
- Xanthosine 5'-phosphate + Xanthosine 5'-phosphate → in the extracellular. Xanthosine 5'-phosphate exchange, no gene assigned.
- Xanthosine + Xanthosine → in the extracellular. Xanthosine exchange, no gene assigned.
- D-Xylose + D-Xylose → in the extracellular. D-Xylose exchange, no gene assigned.
- Xylitol + Xylitol → in the extracellular. Xylitol exchange, no gene assigned.
- Zinc + Zinc ⇌ in the extracellular. Zinc exchange, no gene assigned.